SRR9275516.asm1 (Gibbons-Lab/2021_microbiome_course_data): Murein Recycling
Organism: an organism or community that the file does not name
26 reactions and 10 genes.
The model file names no subsystems; reactions are grouped by the subsystem or pathway that their identifiers have in BiGG, VMH, KEGG or MetaCyc, so a group may be only a fragment of its pathway.

1. D-alanine-D-alanine dipeptidase (ALAALAD), EC 3.4.13.22
   D-Alanyl-D-alanine + H2O => 2 D-Alanine  (cytosol)
   Genes: k141_22_188
   Rhea 20661, 20662; KEGG R07651; MetaNetX MNXR95675

2. L-alanyl-gamma-L-glutamate peptidase (LALGP), EC 3.4.13.18
   L-alanine-L-glutamate + H2O => L-Alanine + L-Glutamate  (cytosol)
   Rhea 29335, 29336; MetaNetX MNXR101011

3. Murein D,D-endopeptidase (murein3px4p) (periplasm) (MDDEP2pp)
   H2O + Two disacharide linked murein units, tripeptide crosslinked tetrapeptide (A2pm->D-ala) (middle of chain) => Two linked disacharide tetrapeptide and tripeptide murein units (uncrosslinked, middle of chain)  (periplasm)
   MetaNetX MNXR101435

4. Murein lytic transglycosylase (murein4p3p) (periplasm) (MLTGY2pp)
   Two linked disacharide tetrapeptide and tripeptide murein units (uncrosslinked, middle of chain) => N-Acetyl-D-glucosamine(anhydrous)N-Acetylmuramyl-tripeptide + N-Acetyl-D-glucosamine(anhydrous)N-Acetylmuramyl-tetrapeptide  (periplasm)
   Genes: k141_21_114
   MetaNetX MNXR143246

5. N-Acetyl-D-glucosamine(anhydrous)N-Acetylmuramyl-tripeptide amidase (periplasm) (AGM3PApp)
   N-Acetyl-D-glucosamine(anhydrous)N-Acetylmuramyl-tripeptide + H2O => L-alanine-D-glutamate-meso-2,6-diaminoheptanedioate + N-Acetyl-D-glucosamine(anhydrous)N-Acetylmuramic acid  (periplasm)
   MetaNetX MNXR95543

6. Tripeptide (LalaDgluMdap) transport via ABC system (periplasm) (3PEPTabcpp)
   L-alanine-D-glutamate-meso-2,6-diaminoheptanedioate [periplasm] + ATP [cytosol] + H2O [cytosol] => L-alanine-D-glutamate-meso-2,6-diaminoheptanedioate [cytosol] + ADP [cytosol] + H+ [cytosol] + Phosphate [cytosol]
   Genes: k141_17_161 or (k141_17_128 and k141_17_130 and k141_22_489) or (k141_17_130 and k141_17_161 and k141_22_489) or (k141_17_161 and k141_22_487 and k141_22_489) or (k141_22_487 and k141_22_489 and k141_22_490)
   MetaNetX MNXR94970

7. UDP-N-acetylmuramate:L-alanyl-gamma-D-glutamyl-meso-diaminopimelate ligase (UM3PL)
   L-alanine-D-glutamate-meso-2,6-diaminoheptanedioate + ATP + UDP-N-acetylmuramate => ADP + H+ + Phosphate + UDP-N-acetylmuramoyl-L-alanyl-D-gamma-glutamyl-meso-2,6-diaminopimelate  (cytosol)
   Genes: k141_17_169
   MetaNetX MNXR143440

8. GlcNAc-anhMurNAc tripeptide transport in via proton symport (periplasm) (AGM3Pt2pp)
   N-Acetyl-D-glucosamine(anhydrous)N-Acetylmuramyl-tripeptide [periplasm] + H+ [periplasm] => N-Acetyl-D-glucosamine(anhydrous)N-Acetylmuramyl-tripeptide [cytosol] + H+ [cytosol]
   MetaNetX MNXR95545

9. N-Acetyl-D-glucosamine(anhydrous)N-Acetylmuramyl-tripeptide amidase (AGM3PA)
   N-Acetyl-D-glucosamine(anhydrous)N-Acetylmuramyl-tripeptide + H2O => L-alanine-D-glutamate-meso-2,6-diaminoheptanedioate + N-Acetyl-D-glucosamine(anhydrous)N-Acetylmuramic acid  (cytosol)
   MetaNetX MNXR95543

10. N-Acetyl-D-glucosamine(anhydrous)N-Acetylmuramyl beta -1,4-N-acetylglucosaminidase (AGMH)
   N-Acetyl-D-glucosamine(anhydrous)N-Acetylmuramic acid + H2O => N-Acetyl-D-glucosamine + 1,6-anhydrous-N-Acetylmuramate  (cytosol)
   Genes: k141_20_20
   MetaNetX MNXR95550

11. N-acetylglucosamine kinase (ACGAMK), EC 2.7.1.59
   N-Acetyl-D-glucosamine + ATP => N-Acetyl-D-glucosamine 6-phosphate + ADP + H+  (cytosol)
   Rhea 17417, 17418; KEGG R01201; MetaNetX MNXR95249

12. 1,6-anhydrous-N-Acetylmuramate kinase (ANHMK)
   1,6-anhydrous-N-Acetylmuramate + ATP + H2O => N-acetylmuramate 6-phosphate + ADP + H+  (cytosol)
   MetaNetX MNXR95840

13. N-Acetyl-D-glucosamine(anhydrous)N-Acetylmuramyl-tripeptide beta -1,4-N-acetylglucosaminidase (AGM3PH)
   N-Acetyl-D-glucosamine(anhydrous)N-Acetylmuramyl-tripeptide + H2O => N-Acetyl-D-glucosamine + 1,6-anhydrous-N-Acetylmuramyl-tripeptide  (cytosol)
   Genes: k141_20_20
   MetaNetX MNXR95544

14. Anhydrous-N-Acetylmuramyl-tripeptide amidase (AM3PA)
   1,6-anhydrous-N-Acetylmuramyl-tripeptide + H2O => L-alanine-D-glutamate-meso-2,6-diaminoheptanedioate + 1,6-anhydrous-N-Acetylmuramate  (cytosol)
   MetaNetX MNXR95792

15. N-Acetyl-D-glucosamine(anhydrous)N-Acetylmuramyl-tetrapeptide amidase (periplasm) (AGM4PApp)
   N-Acetyl-D-glucosamine(anhydrous)N-Acetylmuramyl-tetrapeptide + H2O => L-alanine-D-glutamate-meso-2,6-diaminoheptanedioate-D-alanine + N-Acetyl-D-glucosamine(anhydrous)N-Acetylmuramic acid  (periplasm)
   MetaNetX MNXR95546

16. Tetrapeptide (LalaDgluMdapDala) transport via ABC system (periplasm) (4PEPTabcpp)
   L-alanine-D-glutamate-meso-2,6-diaminoheptanedioate-D-alanine [periplasm] + ATP [cytosol] + H2O [cytosol] => L-alanine-D-glutamate-meso-2,6-diaminoheptanedioate-D-alanine [cytosol] + ADP [cytosol] + H+ [cytosol] + Phosphate [cytosol]
   Genes: k141_17_161 or (k141_17_128 and k141_17_130 and k141_22_489) or (k141_17_130 and k141_17_161 and k141_22_489) or (k141_17_161 and k141_22_487 and k141_22_489) or (k141_22_487 and k141_22_489 and k141_22_490)
   MetaNetX MNXR95050

17. UDP-N-acetylmuramate:L-alanyl-gamma-D-glutamyl-meso-diaminopimelate-D-alanine ligase (UM4PL)
   L-alanine-D-glutamate-meso-2,6-diaminoheptanedioate-D-alanine + ATP + UDP-N-acetylmuramate => ADP + H+ + Phosphate + UDP-N-acetylmuramoyl-L-alanyl-D-gamma-glutamyl-meso-2,6-diaminopimelate-D-alanine  (cytosol)
   Genes: k141_17_169
   MetaNetX MNXR143441

18. UDP-N-acetylmuramoyl-L-alanyl-D-gamma-glutamyl-meso-2,6-diaminopimelate-D-alanine L,D-carboxypeptidase (UM4PCP)
   H2O + UDP-N-acetylmuramoyl-L-alanyl-D-gamma-glutamyl-meso-2,6-diaminopimelate-D-alanine => D-Alanine + UDP-N-acetylmuramoyl-L-alanyl-D-gamma-glutamyl-meso-2,6-diaminopimelate  (cytosol)
   MetaNetX MNXR105116

19. GlcNAc-anhMurNAc tetrapeptide transport in via proton symport (periplasm) (AGM4Pt2pp)
   N-Acetyl-D-glucosamine(anhydrous)N-Acetylmuramyl-tetrapeptide [periplasm] + H+ [periplasm] => N-Acetyl-D-glucosamine(anhydrous)N-Acetylmuramyl-tetrapeptide [cytosol] + H+ [cytosol]
   MetaNetX MNXR95549

20. N-Acetyl-D-glucosamine(anhydrous)N-Acetylmuramyl-tetrapeptide beta -1,4-N-acetylglucosaminidase (AGM4PH)
   N-Acetyl-D-glucosamine(anhydrous)N-Acetylmuramyl-tetrapeptide + H2O => N-Acetyl-D-glucosamine + 1,6-anhydrous-N-Acetylmuramyl-tetrapeptide  (cytosol)
   Genes: k141_20_20
   MetaNetX MNXR95548

21. Anhydrous-N-Acetylmuramyl-tetrapeptide amidase (AM4PA)
   1,6-anhydrous-N-Acetylmuramyl-tetrapeptide + H2O => L-alanine-D-glutamate-meso-2,6-diaminoheptanedioate-D-alanine + 1,6-anhydrous-N-Acetylmuramate  (cytosol)
   MetaNetX MNXR95793

22. Murein D,D-endopeptidase (murein5px4p) (periplasm) (MDDEP3pp)
   H2O + Two disacharide linked murein units, pentapeptide crosslinked tetrapeptide (A2pm->D-ala) (middle of chain) => Two linked disacharide pentapeptide and tetrapeptide murein units (uncrosslinked, middle of chain)  (periplasm)
   MetaNetX MNXR101436

23. Murein L,D-endopeptidase (murein3px3p) (periplasm) (MLDEP1pp)
   H2O + Two disacharide linked murein units, tripeptide crosslinked tripeptide (A2pm->A2pm) (middle of chain) => Two linked disacharide tripeptide murein units (uncrosslinked, middle of chain)  (periplasm)
   MetaNetX MNXR143242

24. Murein lytic transglycosylase (murein3p3p) (periplasm) (MLTGY3pp)
   Two linked disacharide tripeptide murein units (uncrosslinked, middle of chain) => 2 N-Acetyl-D-glucosamine(anhydrous)N-Acetylmuramyl-tripeptide  (periplasm)
   Genes: k141_21_114
   MetaNetX MNXR143247

25. Murein L,D-endopeptidase (murein5px3p) (periplasm) (MLDEP2pp)
   H2O + Two disacharide linked murein units, pentapeptide corsslinked tripeptide (A2pm->A2pm) (middle of chain) => Two linked disacharide pentapeptide and tripeptide murein units (uncrosslinked, middle of chain)  (periplasm)
   MetaNetX MNXR143243

26. Murein lytic transglycosylase (murein4p4p) (periplasm) (MLTGY1pp)
   Two linked disacharide tetrapeptide murein units (uncrosslinked, middle of chain) => 2 N-Acetyl-D-glucosamine(anhydrous)N-Acetylmuramyl-tetrapeptide  (periplasm)
   Genes: k141_21_114
   MetaNetX MNXR143245

Genes: k141_17_161, k141_17_128, k141_17_130, k141_22_489, k141_22_487, k141_22_490, k141_20_20, k141_22_188, k141_21_114, k141_17_169